One subsystem of Lactobacillus parabuchneri strain IPLA 11122 (Tjmoutinho/Lactobacillus), a genome-scale metabolic model of Lentilactobacillus parabuchneri: 4 reactions and 9 genes.
The model file names no subsystems; reactions are grouped by the subsystem or pathway that their identifiers have in BiGG, VMH, KEGG or MetaCyc, so a group may be only a fragment of its pathway.

reaction | equation | compartment | EC | gene rule | PMID
glycerol:NAD+ 2-oxidoreductase | NAD + Glycerol <-> NADH + H+ + Glycerone | cytosol | 1.1.1.6 | 152331_._14_._peg_._1370 or 152331_._14_._peg_._1370 | -
ATP:glycerol 3-phosphotransferase | ATP + Glycerol <-> ADP + H+ + Glycerol-3-phosphate | cytosol | 2.7.1.30 | 152331_._14_._peg_._1268 or 152331_._14_._peg_._924 | -
Glycerol:NAD+ oxidoreductase | NAD + Glycerol <-> NADH + H+ + D-Glyceraldehyde | cytosol | 1.1.1.-, 1.1.1.1, 1.1.1.21 | 152331_._14_._peg_._1016 or 152331_._14_._peg_._1386 or 152331_._14_._peg_._161 or 152331_._14_._peg_._2136 or 152331_._14_._peg_._737 | -
propane-1,3-diol:NAD+ 1-oxidoreductase | NAD + 1,3-Propanediol <-> NADH + H+ + 3-Hydroxypropanal | cytosol | 1.1.1.202 | 152331_._14_._peg_._2345 or 152331_._14_._peg_._2345 | -

Genes: 152331_._14_._peg_._1370, 152331_._14_._peg_._1268, 152331_._14_._peg_._924, 152331_._14_._peg_._1016, 152331_._14_._peg_._1386, 152331_._14_._peg_._161, 152331_._14_._peg_._2136, 152331_._14_._peg_._737, 152331_._14_._peg_._2345

Subsystem: Glycerolipid metabolism